A KEGG organism pathway
Organism: Chlamydia trachomatis D/SotonD6 (Prokaryotes > Bacteria > Chlamydiota > Chlamydia)
Derived from the reference map by orthology, which does not show that the pathway is active here.

[Reaction sequence 1]
(1) Pyruvate + Thiamin diphosphate => 2-(alpha-Hydroxyethyl)thiamine diphosphate. Pyruvate + Thiamin diphosphate <=> 2-(alpha-Hydroxyethyl)thiamine diphosphate + CO2 (R00014, EC 1.2.4.1). Catalysed by pyruvate dehydrogenase E1 component subunit alpha: SOTOND6_00254; pyruvate dehydrogenase E1 component subunit beta: SOTOND6_00255.
(2) 2-(alpha-Hydroxyethyl)thiamine diphosphate + Enzyme N6-(lipoyl)lysine <=> [Dihydrolipoyllysine-residue acetyltransferase] S-acetyldihydrolipoyllysine + Thiamin diphosphate (R03270, EC 1.2.4.1). Catalysed by pyruvate dehydrogenase E1 component subunit alpha: SOTOND6_00254; pyruvate dehydrogenase E1 component subunit beta: SOTOND6_00255.
(3) [Dihydrolipoyllysine-residue acetyltransferase] S-acetyldihydrolipoyllysine => Acetyl-CoA + Enzyme N6-(dihydrolipoyl)lysine. Acetyl-CoA + Enzyme N6-(dihydrolipoyl)lysine <=> CoA + [Dihydrolipoyllysine-residue acetyltransferase] S-acetyldihydrolipoyllysine (R02569, EC 2.3.1.12). Catalysed by pyruvate dehydrogenase E2 component (dihydrolipoyllysine-residue acetyltransferase): SOTOND6_00256.
  Alternative to steps 1-3: Pyruvate => Acetyl-CoA. Pyruvate + CoA + NAD+ <=> Acetyl-CoA + CO2 + NADH + H+ (R00209, EC 1.2.1.104). Catalysed by pyruvate dehydrogenase E1 component subunit alpha: SOTOND6_00254; pyruvate dehydrogenase E1 component subunit beta: SOTOND6_00255; dihydrolipoyl dehydrogenase: SOTOND6_00590; pyruvate dehydrogenase E2 component (dihydrolipoyllysine-residue acetyltransferase): SOTOND6_00256.
(4) Enzyme N6-(dihydrolipoyl)lysine <=> Enzyme N6-(lipoyl)lysine. Enzyme N6-(dihydrolipoyl)lysine + NAD+ <=> Enzyme N6-(lipoyl)lysine + NADH + H+ (R07618, EC 1.8.1.4). Catalysed by dihydrolipoyl dehydrogenase: SOTOND6_00590.

[Reaction sequence 2 (genes listed for only part of it)]
(1) Octanoyl-[acp] => [Lipoyl-carrier protein E2]-N6-octanoyl-L-lysine. Reaction R12427. No gene is listed for this step.
(2) [Lipoyl-carrier protein E2]-N6-octanoyl-L-lysine => Enzyme N6-(dihydrolipoyl)lysine. [Lipoyl-carrier protein E2]-N6-octanoyl-L-lysine + [Fe-S] cluster scaffold protein carrying a [4Fe-4S]2+ cluster + 2 S-Adenosyl-L-methionine + 2 Reduced [2Fe-2S] ferredoxin + 8 H+ <=> Enzyme N6-(dihydrolipoyl)lysine + [Fe-S] cluster scaffold protein + 2 Hydrogen sulfide + 4 Fe2+ + 2 L-Methionine + 2 5'-Deoxyadenosine + 2 Oxidized [2Fe-2S] ferredoxin (R12423, EC 2.8.1.8). Catalysed by lipoyl synthase: SOTOND6_00591.
(3) From the substrate of step 1: Octanoyl-[acp] => [Glycine cleavage system H]-N6-octanoyl-L-lysine. Reaction R12428. No gene is listed for this step.
(4) [Glycine cleavage system H]-N6-octanoyl-L-lysine => Dihydrolipoylprotein. [Glycine cleavage system H]-N6-octanoyl-L-lysine + [Fe-S] cluster scaffold protein carrying a [4Fe-4S]2+ cluster + 2 S-Adenosyl-L-methionine + 2 Reduced [2Fe-2S] ferredoxin + 8 H+ <=> Dihydrolipoylprotein + [Fe-S] cluster scaffold protein + 2 Hydrogen sulfide + 4 Fe2+ + 2 L-Methionine + 2 5'-Deoxyadenosine + 2 Oxidized [2Fe-2S] ferredoxin (R12424, EC 2.8.1.8). Catalysed by lipoyl synthase: SOTOND6_00591.

[Further reactions]
  Dihydrolipoylprotein <=> Lipoylprotein. Dihydrolipoylprotein + NAD+ <=> Lipoylprotein + NADH + H+ (R03815, EC 1.8.1.4). Catalysed by dihydrolipoyl dehydrogenase: SOTOND6_00590.
  2-Oxoglutarate + Thiamin diphosphate => 3-Carboxy-1-hydroxypropyl-ThPP. 2-Oxoglutarate + Thiamin diphosphate <=> 3-Carboxy-1-hydroxypropyl-ThPP + CO2 (R00621, EC 1.2.4.2). Catalysed by 2-oxoglutarate dehydrogenase E1 component: SOTOND6_00056.
  3-Carboxy-1-hydroxypropyl-ThPP + Enzyme N6-(lipoyl)lysine <=> [Dihydrolipoyllysine-residue succinyltransferase] S-succinyldihydrolipoyllysine + Thiamin diphosphate (R03316, EC 1.2.4.2). Catalysed by 2-oxoglutarate dehydrogenase E1 component: SOTOND6_00056.
  Links Thiamin diphosphate + 3-Methyl-2-oxobutanoic acid and 2-Methyl-1-hydroxypropyl-ThPP. 3-Methyl-2-oxobutanoic acid + Thiamin diphosphate <=> 2-Methyl-1-hydroxypropyl-ThPP + CO2 (R07599, EC 1.2.4.4). Catalysed by 2-oxoisovalerate dehydrogenase E1 component: SOTOND6_00356.
  Links 2-Methyl-1-hydroxypropyl-ThPP + Enzyme N6-(lipoyl)lysine and Thiamin diphosphate + [Dihydrolipoyllysine-residue (2-methylpropanoyl)transferase] S-(2-methylpropanoyl)dihydrolipoyllysine. 2-Methyl-1-hydroxypropyl-ThPP + Enzyme N6-(lipoyl)lysine <=> [Dihydrolipoyllysine-residue (2-methylpropanoyl)transferase] S-(2-methylpropanoyl)dihydrolipoyllysine + Thiamin diphosphate (R07600, EC 1.2.4.4). Catalysed by 2-oxoisovalerate dehydrogenase E1 component: SOTOND6_00356.
  Links Thiamin diphosphate + 4-Methyl-2-oxopentanoate and 3-Methyl-1-hydroxybutyl-ThPP. 4-Methyl-2-oxopentanoate + Thiamin diphosphate <=> 3-Methyl-1-hydroxybutyl-ThPP + CO2 (R07601, EC 1.2.4.4). Catalysed by 2-oxoisovalerate dehydrogenase E1 component: SOTOND6_00356.
  Links 3-Methyl-1-hydroxybutyl-ThPP + Enzyme N6-(lipoyl)lysine and Thiamin diphosphate + [Dihydrolipoyllysine-residue (2-methylpropanoyl)transferase] S-(3-methylbutanoyl)dihydrolipoyllysine. 3-Methyl-1-hydroxybutyl-ThPP + Enzyme N6-(lipoyl)lysine <=> [Dihydrolipoyllysine-residue (2-methylpropanoyl)transferase] S-(3-methylbutanoyl)dihydrolipoyllysine + Thiamin diphosphate (R07602, EC 1.2.4.4). Catalysed by 2-oxoisovalerate dehydrogenase E1 component: SOTOND6_00356.
  Links Thiamin diphosphate + (S)-3-Methyl-2-oxopentanoic acid and 2-Methyl-1-hydroxybutyl-ThPP. (S)-3-Methyl-2-oxopentanoic acid + Thiamin diphosphate <=> 2-Methyl-1-hydroxybutyl-ThPP + CO2 (R07603, EC 1.2.4.4). Catalysed by 2-oxoisovalerate dehydrogenase E1 component: SOTOND6_00356.
  Links 2-Methyl-1-hydroxybutyl-ThPP + Enzyme N6-(lipoyl)lysine and Thiamin diphosphate + [Dihydrolipoyllysine-residue (2-methylpropanoyl)transferase] S-(2-methylbutanoyl)dihydrolipoyllysine. 2-Methyl-1-hydroxybutyl-ThPP + Enzyme N6-(lipoyl)lysine <=> [Dihydrolipoyllysine-residue (2-methylpropanoyl)transferase] S-(2-methylbutanoyl)dihydrolipoyllysine + Thiamin diphosphate (R07604, EC 1.2.4.4). Catalysed by 2-oxoisovalerate dehydrogenase E1 component: SOTOND6_00356.
  [Dihydrolipoyllysine-residue succinyltransferase] S-glutaryldihydrolipoyllysine => Enzyme N6-(dihydrolipoyl)lysine + Glutaryl-CoA. Glutaryl-CoA + Enzyme N6-(dihydrolipoyl)lysine <=> CoA + [Dihydrolipoyllysine-residue succinyltransferase] S-glutaryldihydrolipoyllysine (R02571, EC 2.3.1.61). Catalysed by 2-oxoglutarate dehydrogenase E2 component (dihydrolipoamide succinyltransferase): SOTOND6_00057, SOTOND6_00419.
  [Dihydrolipoyllysine-residue succinyltransferase] S-succinyldihydrolipoyllysine => Succinyl-CoA + Enzyme N6-(dihydrolipoyl)lysine. Succinyl-CoA + Enzyme N6-(dihydrolipoyl)lysine <=> CoA + [Dihydrolipoyllysine-residue succinyltransferase] S-succinyldihydrolipoyllysine (R02570, EC 2.3.1.61). Catalysed by 2-oxoglutarate dehydrogenase E2 component (dihydrolipoamide succinyltransferase): SOTOND6_00057, SOTOND6_00419.
  (R)-Lipoate => Lipoyl-AMP. ATP + (R)-Lipoate <=> Diphosphate + Lipoyl-AMP (R07770, EC 6.3.1.20). Catalysed by lipoate---protein ligase: SOTOND6_00294, SOTOND6_00529.
  Octanoic acid => [Lipoyl-carrier protein E2]-N6-octanoyl-L-lysine. ATP + Octanoic acid + Lipoyl-carrier protein E2 <=> [Lipoyl-carrier protein E2]-N6-octanoyl-L-lysine + AMP + Diphosphate (R12429, EC 6.3.1.20). Catalysed by lipoate---protein ligase: SOTOND6_00294, SOTOND6_00529.
  (R)-Lipoate => Lipoylprotein. ATP + (R)-Lipoate + Glycine cleavage system H <=> Lipoylprotein + AMP + Diphosphate (R12433, EC 6.3.1.20). Catalysed by lipoate---protein ligase: SOTOND6_00294, SOTOND6_00529.
  Dihydrolipoate => Dihydrolipoyl-AMP. ATP + Dihydrolipoate <=> Dihydrolipoyl-AMP + Diphosphate (R12434). Catalysed by lipoate---protein ligase: SOTOND6_00294, SOTOND6_00529.
  (R)-Lipoate => Enzyme N6-(lipoyl)lysine. ATP + (R)-Lipoate + Lipoyl-carrier protein E2 <=> Enzyme N6-(lipoyl)lysine + AMP + Diphosphate (R12449, EC 6.3.1.20). Catalysed by lipoate---protein ligase: SOTOND6_00294, SOTOND6_00529.

[Other genes on the map]
  SOTOND6_00291: glycine cleavage system protein H [K02437]

Name of this pathway: Lipoic acid metabolism - Chlamydia trachomatis D/SotonD6
KEGG pathway ctrt00785
Class: Metabolism > Metabolism of cofactors and vitamins

[Modules complete in this genome]
  Pyruvate oxidation, pyruvate => acetyl-CoA (M00307)
